Cardiolipin Biosynthesis CL(i-15:0/i-17:0/i-21:0/23:0) (PW550192)

Organism: Mus musculus
Category: Metabolic
Propagated by homology from PW478277

Summary:
Cardiolipin (CL) is an important component of the inner mitochondrial membrane where it constitutes about 20% of the total lipid composition. It is essential for the optimal function of numerous enzymes that are involved in mitochondrial energy metabolism (Wikipedia). Cardiolipin biosynthesis occurs mainly in the mitochondria, but there also exists an alternative synthesis route for CDP-diacylglycerol that takes place in the endoplasmic reticulum. This second route may supplement this pathway. All membrane-localized enzymes are coloured dark green in the image. First, dihydroxyacetone phosphate (or glycerone phosphate) from glycolysis is used by the cytosolic enzyme glycerol-3-phosphate dehydrogenase [NAD(+)] to synthesize sn-glycerol 3-phosphate. Second, the mitochondrial outer membrane enzyme glycerol-3-phosphate acyltransferase esterifies an acyl-group to the sn-1 position of sn-glycerol 3-phosphate to form 1-acyl-sn-glycerol 3-phosphate (lysophosphatidic acid or LPA). Third, the enzyme 1-acyl-sn-glycerol-3-phosphate acyltransferase converts LPA into phosphatidic acid (PA or 1,2-diacyl-sn-glycerol 3-phosphate) by esterifying an acyl-group to the sn-2 position of the glycerol backbone. PA is then transferred to the inner mitochondrial membrane to continue cardiolipin synthesis. Fourth, magnesium-dependent phosphatidate cytidylyltransferase catalyzes the conversion of PA into CDP-diacylglycerol. Fifth, CDP-diacylglycerol--glycerol-3-phosphate 3-phosphatidyltransferase synthesizes phosphatidylglycerophosphate (PGP). Sixth, phosphatidylglycerophosphatase and protein-tyrosine phosphatase dephosphorylates PGP to form phosphatidylglycerol (PG). Last, cardiolipin synthase catalyzes the synthesis of cardiolipin by transferring a phosphatidyl group from a second CDP-diacylglycerol to PG. It requires a divalent metal cation cofactor.

Reactions among these elements:
1. Dihydroxyacetone phosphate + NADH => Glycerol 3-phosphate + NAD; catalysed by Glycerol-3-phosphate dehydrogenase [NAD(+)], cytoplasmic (Gpd1)
2. Isopentadecanoyl-CoA + Glycerol 3-phosphate => Coenzyme A + LysoPA(i-15:0/0:0); catalysed by Glycerol-3-phosphate acyltransferase

Proteins:
Glycerol-3-phosphate dehydrogenase [NAD(+)], cytoplasmic (Gpd1, P13707); Glycerol-3-phosphate dehydrogenase [NAD(+)], cytoplasmic (Gpd1, Q5DTS5); 1-Acyl-sn-glycerol-3-phosphate acyltransferase epsilon (Agpat5, Q9D1E8); 1-acyl-sn-glycerol-3-phosphate acyltransferase epsilon (Agpat5, Q8CGN6); Phosphatidate cytidylyltransferase 2 (Cds2, Q99L43); Phosphatidate cytidylyltransferase 2 (Cds2, Q6NSU1); CDP-diacylglycerol--glycerol-3-phosphate 3-phosphatidyltransferase, mitochondrial (Pgs1, Q8BHF7); CDP-diacylglycerol--glycerol-3-phosphate 3-phosphatidyltransferase, mitochondrial (Pgs1, Q8R4R7); Phosphatidylglycerophosphatase and protein-tyrosine phosphatase 1 (Ptpmt1, Q66GT5); Phosphatidylglycerophosphatase and protein-tyrosine phosphatase 1 (Ptpmt1, Q9D622); Glycerol-3-phosphate acyltransferase; Cardiolipin synthase

Genes in the diagram:
Gpam, Crls1

Metabolites:
CDP-DG(i-15:0/i-17:0); Coenzyme A; Cytidine monophosphate; Cytidine triphosphate; Dihydroxyacetone phosphate; Glycerol 3-phosphate; Hydrogen Ion; Isoheptadecanoyl-CoA; Isopentadecanoyl-CoA; LysoPA(i-15:0/0:0); NAD; NADH; PA(i-15:0/i-17:0); PG(16:0/16:0); Phosphate; Pyrophosphate; Water